Lysine metabolism in Escherichia coli DEC6A
Subsystem of AGORA2 Escherichia coli DEC6A, a genome-scale metabolic model of Escherichia coli DEC6A, version 2.01. It holds 20 reactions and 21 genes.

1. Lysine biosynthesis AAA pathway 2/AcetylCoA to Lysine (ACCOALYS2)
   N2-Acetyl-L-aminoadipyl-delta-phosphate + NADPH => N2-Acetyl-L-aminoadipate semialdehyde + NADP+ + phosphate  (cytosol)
   Genes: WP_000799956.1 or ECDEC6A_RS06315

2. N2-(D-1-carboxylethyl)-L-lysine:NADP+ oxidoreductase (L-lysine-forming) (CELYSOR)
   H2O + Lysopine + NADP+ <=> H+ + L-lysine + NADPH + Pyruvate  (cytosol)
   Genes: ECDEC6A_RS22010 or WP_001295331.1

3. Lysine 2,3-aminomutase (EC 5.4.3.2) (LYSAM)
   L-lysine <=> (3S)-3,6-Diaminohexanoate  (cytosol)
   Genes: ECDEC6A_RS02830

4. lysine decarboxylase (LYSDC), EC 4.1.1.18
   H+ + L-lysine => 1,5-Diaminopentane + CO2  (cytosol)
   Genes: (WP_000978651.1 or WP_001300904.1) or ECDEC6A_RS02910 or ECDEC6A_RS23575

5. Cadaverine aminotranferase (DAPAT)
   1,5-Diaminopentane + 2-Oxoglutarate => L-glutamate + H2O + H+ + Piperideine  (cytosol)

6. 5-aminopentanoate:2-oxoglutarate aminotransferase (APTNAT), EC 2.6.1.48
   5-Aminopentanoate + 2-Oxoglutarate <=> L-glutamate + 5-Oxopentanoate  (cytosol)

7. succinyldiaminopimelate transaminase (SDPTA), EC 2.6.1.17
   2-Oxoglutarate + N-Succinyl-LL-2,6-diaminoheptanedioate <=> L-glutamate + N-Succinyl-2-L-amino-6-oxoheptanedioate  (cytosol)
   Genes: 868160.3.4004_8.peg

8. glutarate-semialdehyde:NAD+ oxidoreductase (OXPTNDH), EC 1.2.1.20
   H2O + NAD+ + 5-Oxopentanoate <=> Glutarate + 2 H+ + NADH  (cytosol)

9. glutaryl-CoA synthetase (GLCOAS), EC 6.2.1.6
   ATP + CoA + Glutarate => ADP + glutaryl-CoA(5-) + phosphate  (cytosol)

10. Piperideine dehydrogenase (PPRDNDH), EC 1.5.1
   2 H2O + NAD+ + Piperideine => 5-Aminopentanoate + H+ + NADH  (cytosol)

11. Lysine racemase (LYSR)
   L-lysine <=> D-lysine  (cytosol)
   Genes: ECDEC6A_RS04330 or ECDEC6A_RS11880

12. 4-hydroxy-tetrahydrodipicolinate synthase (4HTHDS)
   L-Aspartate 4-semialdehyde + Pyruvate <=> 4-hydroxy-tetrahydrodipicolinate + H2O + H+  (cytosol)
   Genes: 868160.3.2988.peg

13. 4-hydroxy-tetrahydrodipicolinate reductase (4HTHDR)
   4-hydroxy-tetrahydrodipicolinate + H+ + NADH <=> H2O + NAD+ + 2,3,4,5-Tetrahydrodipicolinate  (cytosol)
   Genes: 868160.3.8.peg

14. tetrahydrodipicolinate succinylase (THDPS), EC 2.3.1.117
   H2O + Succinyl-CoA + 2,3,4,5-Tetrahydrodipicolinate => CoA + N-Succinyl-2-L-amino-6-oxoheptanedioate  (cytosol)
   Genes: 868160.3.148.peg

15. N-acetyl-L,L-diaminopimelate deacetylase (DAPDA), EC 3.5.1.47
   H2O + N6-Acetyl-LL-2,6-diaminoheptanedioate <=> LL-2,6-Diaminoheptanedioate + Acetate  (cytosol)
   Genes: 868160.3.4473_17.peg

16. diaminopimelate epimerase (DAPE), EC 5.1.1.7
   LL-2,6-Diaminoheptanedioate <=> meso-2,6-Diaminoheptanedioate  (cytosol)
   Genes: WP_001160654.1 or ECDEC6A_RS04500

17. diaminopimelate decarboxylase (DAPDC), EC 4.1.1.20
   meso-2,6-Diaminoheptanedioate + H+ => CO2 + L-lysine  (cytosol)
   Genes: 868160.3.2664_21.peg

18. HMR 6975 (HMR_6975), EC 2.1.1.43
   S-Adenosyl-L-methionine + Peptidyl-L-lysine => Protein N6-Methyl-L-Lysine + S-Adenosyl-L-homocysteine  (cytosol)
   Genes: ECDEC6A_RS12430

19. S-Adenosyl-L-Methionine:Cytochrome-C-L-Lysine N6-Methyltransferase (HMR_6976), EC 2.1.1.43
   Protein N6-Methyl-L-Lysine + S-Adenosyl-L-methionine => Protein N6,N6-dimethyl-L-lysine + S-Adenosyl-L-homocysteine  (cytosol)
   Genes: ECDEC6A_RS12430

20. succinyl-diaminopimelate desuccinylase (SDPDS), EC 3.5.1.18
   H2O + N-Succinyl-LL-2,6-diaminoheptanedioate => LL-2,6-Diaminoheptanedioate + Succinate  (cytosol)
   Genes: 868160.3.2981.peg

Genes: 868160.3.8.peg, 868160.3.2988.peg, WP_000799956.1, ECDEC6A_RS06315, ECDEC6A_RS22010, WP_001295331.1, 868160.3.4473_17.peg, 868160.3.2664_21.peg, WP_001160654.1, ECDEC6A_RS04500, ECDEC6A_RS12430, ECDEC6A_RS02830, WP_000978651.1, WP_001300904.1, ECDEC6A_RS02910, ECDEC6A_RS23575, ECDEC6A_RS04330, ECDEC6A_RS11880, 868160.3.2981.peg, 868160.3.4004_8.peg, 868160.3.148.peg